A KEGG organism pathway
Organism: Sulfitobacter sp. D7 (Prokaryotes > Bacteria > Alphaproteobacteria > Sulfitobacter)
Genes are placed on KEGG's reference pathway by orthology. The organism may not use every step.

## Interactions and regulation (reference wiring, genes placed by orthology)
- Key: -> activation, -| inhibition, => induced expression, =| repressed expression, --- binding, -+- dissociation, ..> indirect effect, -/- lost interaction, ... state change.
- B5M07_09590 [iscS] -> B5M07_01640 [TST]
- B5M07_09590 [iscS] -> B5M07_08950 [tusA]
- B5M07_14080 [moaD] -> B5M07_14075 [MOCS2B]

## Genes
- B5M07_09590: aminotransferase [K04487; EC 2.8.1.7]
- B5M07_01640: 3-mercaptopyruvate sulfurtransferase [K01011; EC 2.8.1.1, 2.8.1.2]
- B5M07_08950: preprotein translocase subunit TatB [K04085; EC 2.8.1.-]
- B5M07_10105: tRNA 2-thiouridine(34) synthase MnmA [K00566; EC 2.8.1.13]
- B5M07_14075: molybdenum cofactor biosynthesis protein MoaE [K03635; EC 2.8.1.12]
- B5M07_11090: GTP 3',8-cyclase MoaA [K03639; EC 4.1.99.22]
- B5M07_14080: molybdopterin converting factor subunit 1 [K03636]
- B5M07_08245: cyclic pyranopterin monophosphate synthase MoaC [K03637; EC 4.6.1.17]
- B5M07_14005: molybdenum cofactor biosynthesis protein B [K03638; EC 2.7.7.75]
- B5M07_07230: thiamine biosynthesis protein ThiS [K03154]

Name of this pathway: Sulfur relay system - Sulfitobacter sp. D7
KEGG pathway suld04122
Class: Genetic Information Processing > Folding, sorting and degradation
